One subsystem of YH_bin_26_pep (JianfengLiu1/Biohydrogen_GEMs_iMeta), a genome-scale metabolic model of an organism or community that the file does not name: 9 reactions and 9 genes.
The model file names no subsystems; reactions are grouped by the subsystem or pathway that their identifiers have in BiGG, VMH, KEGG or MetaCyc, so a group may be only a fragment of its pathway.

1. Histidinol dehydrogenase, EC 1.1.1.23
   H2O + L-Histidinol + 2 Nicotinamide adenine dinucleotide => 3 H+ + L-Histidine + 2 Nicotinamide adenine dinucleotide - reduced  (cytosol)
   Genes: YH_bin_26_GM000903

2. Phosphoribosylpyrophosphate synthetase, EC 2.7.6.1
   ATP + Alpha-D-Ribose 5-phosphate <=> AMP + H+ + 5-Phospho-alpha-D-ribose 1-diphosphate  (cytosol)
   Genes: YH_bin_26_GM000834

3. ATP phosphoribosyltransferase, EC 2.4.2.17
   ATP + 5-Phospho-alpha-D-ribose 1-diphosphate => Diphosphate + 1-(5-Phosphoribosyl)-ATP  (cytosol)
   Genes: YH_bin_26_GM001921

4. Phosphoribosyl-ATP pyrophosphatase, EC 3.6.1.31
   H2O + 1-(5-Phosphoribosyl)-ATP => H+ + Diphosphate + 1-(5-Phosphoribosyl)-AMP  (cytosol)
   Genes: YH_bin_26_GM001922

5. Phosphoribosyl-AMP cyclohydrolase, EC 3.5.4.19
   H2O + 1-(5-Phosphoribosyl)-AMP => 1-(5-Phosphoribosyl)-5-[(5-phosphoribosylamino)methylideneamino]imidazole-4-carboxamide  (cytosol)
   Genes: YH_bin_26_GM001922

6. 1-(5-phosphoribosyl)-5-[(5-phosphoribosylamino)methylideneamino)imidazole-4-carboxamide isomerase, EC 5.3.1.16
   1-(5-Phosphoribosyl)-5-[(5-phosphoribosylamino)methylideneamino]imidazole-4-carboxamide <=> 5-[(5-phospho-1-deoxyribulos-1-ylamino)methylideneamino]-1-(5-phosphoribosyl)imidazole-4-carboxamide  (cytosol)
   Genes: YH_bin_26_GM001157

7. Imidazole-glycerol-3-phosphate synthase, EC 2.4.2.-, 4.1.3.-
   L-Glutamine + 5-[(5-phospho-1-deoxyribulos-1-ylamino)methylideneamino]-1-(5-phosphoribosyl)imidazole-4-carboxamide => 5-Amino-1-(5-Phospho-D-ribosyl)imidazole-4-carboxamide + D-erythro-1-(Imidazol-4-yl)glycerol 3-phosphate + L-Glutamate + H+  (cytosol)
   Genes: YH_bin_26_GM001158 or YH_bin_26_GM001886 or YH_bin_26_GM001963 or (YH_bin_26_GM001158 and YH_bin_26_GM001886) or (YH_bin_26_GM001158 and YH_bin_26_GM001963)

8. Imidazoleglycerol-phosphate dehydratase, EC 4.2.1.19
   D-erythro-1-(Imidazol-4-yl)glycerol 3-phosphate => H2O + 3-(Imidazol-4-yl)-2-oxopropyl phosphate  (cytosol)

9. Histidinol-phosphate transaminase, EC 2.6.1.9
   L-Glutamate + 3-(Imidazol-4-yl)-2-oxopropyl phosphate => 2-Oxoglutarate + L-Histidinol phosphate  (cytosol)
   Genes: YH_bin_26_GM002275

Subsystem: Histidine metabolism